Inositol phosphate metabolism in Candidatus Endolissoclinum patella L2
Subsystem of Path2Models BMID000000142185, a genome-scale metabolic model of Candidatus Endolissoclinum patella L2. It holds 4 reactions and 2 genes.
The model assigns no subsystems; reactions are grouped by the KEGG pathway of their KEGG reaction, so a group may be only a fragment of its pathway. Arrows are two-way because the pipeline did not curate directions.

1. D-glyceraldehyde-3-phosphate aldose-ketose-isomerase, EC 5.3.1.1
   glycerone phosphate <=> D-glyceraldehyde 3-phosphate  (intracellular)
   Genes: A1OE_627

2. 1D-myo-Inositol 3-phosphate phosphohydrolase, EC 3.1.3.25
   H2O + 1D-myo-inositol 3-phosphate(2-) <=> myo-inositol + phosphate  (intracellular)
   Genes: A1OE_959

3. 1D-myo-Inositol 4-phosphate phosphohydrolase, EC 3.1.3.25
   H2O + 1D-myo-inositol 4-phosphate(2-) <=> myo-inositol + phosphate  (intracellular)
   Genes: A1OE_959

4. 1D-myo-Inositol 1-phosphate phosphohydrolase, EC 3.1.3.25
   H2O + 1D-myo-inositol 1-phosphate(2-) <=> myo-inositol + phosphate  (intracellular)
   Genes: A1OE_959